28118.6 (emmamglass/Bacterial_Pathogens_GENRE_Database): Purine metabolism
Organism: Odoribacter splanchnicus
75 reactions and 101 genes.
The model file names no subsystems; reactions are grouped by the subsystem or pathway that their identifiers have in BiGG, VMH, KEGG or MetaCyc, so a group may be only a fragment of its pathway.
Gene identifiers with a prefix, such as mtt:Ftrac_1305, appear to be sequence matches in KEGG and can belong to other species.

1. Adenylate Cyclase, Nucleus, EC 4.6.1.1
   ATP → cAMP + PPi + H+  (cytosol)
   Genes: mtt:Ftrac_1305 or sok:D0B54_20820 or oxy:HCG48_15465 or lvn:BWR22_08240 or mmic:RN08_1798 or bof:FQV39_14950 or ter:Tery_3412 or dpr:Despr_0723 or rrs:RoseRS_2694 or let:O77CONTIG1_02215 or rbm:TEF_07415 or dti:Desti_4098 or arp:NIES39_E02730 or sulr:B649_05835 or rga:RGR602_CH00817 or osp:Odosp_3053 or lfs:HFV01_24045 or oac:Oscil6304_5106 or lbo:LBWT_16550

2. Adenosine 3',5'-Phosphate 5'-Nucleotidohydrolase, Nucleus, EC 3.1.4.17, 3.1.4.53
   H2O + cAMP → AMP + H+  (cytosol)
   Genes: hap:HAPS_2116 or eio:H9L01_08020 or mcun:NCTC10297_00058 or lgu:LG3211_1955

3. Guanylate Cyclase, Nucleus, EC 4.6.1.1, 4.6.1.2
   GTP → cGMP + PPi + H+  (cytosol)
   Genes: mtt:Ftrac_1305 or sok:D0B54_20820 or oxy:HCG48_15465 or lvn:BWR22_08240 or mmic:RN08_1798 or bof:FQV39_14950 or ter:Tery_3412 or dpr:Despr_0723 or rrs:RoseRS_2694 or let:O77CONTIG1_02215 or rbm:TEF_07415 or dti:Desti_4098 or arp:NIES39_E02730 or sulr:B649_05835 or rga:RGR602_CH00817 or osp:Odosp_3053 or lfs:HFV01_24045 or oac:Oscil6304_5106 or lbo:LBWT_16550

4. Sulfate Adenylyltransferase, EC 2.7.7.4
   PPi + APS → Sulfate + ATP  (cytosol)
   Genes: alus:STSP2_00020 or osp:Odosp_0562 or rpx:Rpdx1_0803 or nja:NSJP_1464 or rpe:RPE_1761 or osp:Odosp_0561 or fes:HER31_01770 or arm:ART_2278 or rhz:RHPLAN_51790

5. Adenylylsulfate Kinase, EC 2.7.1.25
   ATP + APS ⇌ 3-phosphoadenylylsulfate + ADP + H+  (cytosol)
   Genes: alus:STSP2_00020 or rpx:Rpdx1_0803 or nja:NSJP_1464 or rpe:RPE_1761 or osp:Odosp_0563 or rhz:RHPLAN_51790

6. Deoxyadenosine 5'-Triphosphate:Dna Deoxynucleotidyltransferase (Dna-Directed), EC 2.7.7.7
   PPi → dATP  (cytosol)
   Genes: osp:Odosp_2971 or sti:Sthe_0940 or osp:Odosp_0764 or osp:Odosp_1543 or sbag:UW38_C0001G0128 or osp:Odosp_2858 or osp:Odosp_2723 or osp:Odosp_2494 or osp:Odosp_1131 or osp:Odosp_1044 or ttk:TST_0380 or osp:Odosp_1043 or osp:Odosp_0655 or mbas:ALGA_3954

7. dATP:pyruvate 2-O-phosphotransferase, EC 2.7.1.40
   Phosphoenolpyruvate + H+ + dADP ⇌ Pyruvate + dATP  (cytosol)
   Genes: osp:Odosp_1799

8. GTP:pyruvate 2-O-phosphotransferase, EC 2.7.1.40
   GDP + Phosphoenolpyruvate + H+ ⇌ Pyruvate + GTP  (cytosol)
   Genes: osp:Odosp_1799

9. dATP:pyruvate O2-phosphotransferase, EC 2.7.1.40
   Phosphoenolpyruvate + H+ + dGDP ⇌ Pyruvate + dGTP  (cytosol)
   Genes: osp:Odosp_1799

10. 2'-Deoxyguanosine 5'-triphosphate diphosphohydrolase, EC 3.6.1.-, 3.6.1.19
   H2O + dGTP → PPi + 2 H+ + dGMP  (cytosol)
   Genes: osp:Odosp_2520 or shg:Sph21_3546

11. 2'-Deoxyguanosine 5'-monophosphate phosphohydrolase, EC 3.1.3.5
   dGMP + H2O → Phosphate + Deoxyguanosine  (cytosol)
   Genes: ibu:IB211_02952c or osp:Odosp_1235 or osp:Odosp_3380

12. dGTP triphosphohydrolase, EC 3.1.5.1
   H2O + dGTP ⇌ Deoxyguanosine + H+ + Triphosphate  (cytosol)
   Genes: osp:Odosp_1381

13. Dgmp Phosphotransferase, EC 2.7.4.12, 2.7.4.8
   ATP + H+ + dGMP ⇌ ADP + dGDP  (cytosol)
   Genes: osp:Odosp_2556

14. 2'-Deoxyguanosine 5'-diphosphate:oxidized-thioredoxin, EC 1.17.4.1
   GDP + trdrd ⇌ H2O + dGDP + trdox  (cytosol)
   Genes: osp:Odosp_2391 or amt:Amet_4520

15. 2'-Deoxyadenosine 5'-diphosphate:oxidized-thioredoxin, EC 1.17.4.1
   ADP + trdrd ⇌ H2O + dADP + trdox  (cytosol)
   Genes: osp:Odosp_2391 or amt:Amet_4520

16. Atp:Damp Phosphotransferase, EC 2.7.4.11, 2.7.4.3
   dAMP + ATP + H+ ⇌ ADP + dADP  (cytosol)
   Genes: osp:Odosp_0881

17. Deoxyguanosine 5'-Triphosphate:Dna Deoxynucleotidyltransferase (Dna-Directed), EC 2.7.7.7
   PPi → dGTP  (cytosol)
   Genes: osp:Odosp_2971 or sti:Sthe_0940 or osp:Odosp_0764 or osp:Odosp_1543 or sbag:UW38_C0001G0128 or osp:Odosp_2858 or osp:Odosp_2723 or osp:Odosp_2494 or osp:Odosp_1131 or osp:Odosp_1044 or ttk:TST_0380 or osp:Odosp_1043 or osp:Odosp_0655 or mbas:ALGA_3954

18. AMP polynucleotidylexotransferase, EC 2.7.7.19, 2.7.7.48, 2.7.7.6
   PPi → ATP  (cytosol)
   Genes: osp:Odosp_1963 or osp:Odosp_2307 or coo:CCU_27490 or osp:Odosp_1964

19. Gtp:Rna Guanylyltransferase (Dna-Directed), EC 2.7.7.48, 2.7.7.6
   PPi → GTP  (cytosol)
   Genes: osp:Odosp_1963 or osp:Odosp_2307 or coo:CCU_27490 or osp:Odosp_1964

20. APS:ATP adenylyltransferase, EC 2.7.7.53
   ATP + APS → AppppA + Sulfate + H+  (cytosol)
   Genes: mdu:MDUV_43190

21. P1,P4-Bis(5'-Adenosyl)-Tetraphosphate Adenylohydrolase, EC 3.6.1.17, 3.6.1.61
   H2O + AppppA ⇌ ATP + AMP + H+  (cytosol)
   Genes: bts:Btus_1250

22. ADP:ATP adenylyltransferase, EC 2.7.7.53
   ATP + ADP → Phosphate + H+ + AppppA  (cytosol)
   Genes: mdu:MDUV_43190

23. Diphosphate 5-Phospho-Alpha-D-Ribosyltransferase, EC 2.4.2.22, 2.4.2.7, 2.4.2.8
   Guanine + PRPP → PPi + H+ + GMP  (cytosol)
   Genes: osp:Odosp_2093 or lor:AYI71_05235

24. 5'-AMP nucleotidase, EC 3.1.3.5
   H2O + GMP ⇌ Phosphate + Guanosine  (cytosol)
   Genes: ibu:IB211_02952c or osp:Odosp_1235 or osp:Odosp_3380

25. Guanylate Kinase, EC 2.7.4.8
   ATP + H+ + GMP ⇌ ADP + GDP  (cytosol)
   Genes: osp:Odosp_2556

26. Gtp Diphosphokinase, EC 2.7.6.5
   ATP + GTP ⇌ AMP + 2 H+ + Guanosine 5'-triphosphate,3'-diphosphate  (cytosol)
   Genes: osp:Odosp_0861 or osp:Odosp_2147

27. Guanosine-5'-Triphosphate,3'-Diphosphate Pyrophosphatase, EC 3.6.1.11, 3.6.1.40
   Guanosine 5'-triphosphate,3'-diphosphate + H2O → Guanosine 3',5'-bis(diphosphate) + Phosphate + H+  (cytosol)
   Genes: tid:Thein_0147 or osp:Odosp_1777

28. Guanosine-3',5'-bis(diphosphate) 3'-pyrophosphohydrolase, EC 3.1.7.2
   H2O + Guanosine 3',5'-bis(diphosphate) → PPi + GDP  (cytosol)
   Genes: osp:Odosp_0861 or osp:Odosp_2147

29. 3.6.4.9-RXN, EC 3.6.1.15, 3.6.1.3, 3.6.1.5
   H2O + ATP → ADP + Phosphate + H+  (cytosol)
   Genes: anx:ACH33_10165 or cbae:COR50_00485 or osp:Odosp_3369 or osp:Odosp_3440 or mhyd:GTQ55_15770 or mru:mru_0206

30. Deoxyguanosine:orthophosphate ribosyltransferase, EC 2.4.2.1, 2.4.2.4
   deoxyribose-1-phosphate + Guanine → Deoxyguanosine + Phosphate  (cytosol)
   Genes: osp:Odosp_3101

31. Glutamine Ribosylpyrophosphate 5-Phosphate Amidotransferase, EC 2.4.2.14
   H2O + L-Glutamine + PRPP → 5-Phosphoribosylamine + PPi + L-Glutamate + H+  (cytosol)
   Genes: osp:Odosp_1210 or osp:Odosp_3079

32. Phosphoribosylglycinamide Synthetase, EC 6.3.4.13
   ATP + Glycine + 5-Phosphoribosylamine → GAR + ADP + Phosphate + H+  (cytosol)
   Genes: osp:Odosp_2180

33. Phosphoribosylglycinamide Formyltransferase, EC 2.1.2.2
   10-Formyltetrahydrofolate + GAR ⇌ H+ + Tetrahydrofolate + N-Formyl-GAR  (cytosol)
   Genes: osp:Odosp_2972

34. 10-Formyltetrahydrofolate:5'-phosphoribosyl-5-amino-4-, EC 2.1.2.3
   10-Formyltetrahydrofolate + AICAR ⇌ FAICAR + Tetrahydrofolate  (cytosol)
   Genes: osp:Odosp_0727

35. IMP 1,2-hydrolase (decyclizing), EC 2.1.2.3, 3.5.4.10
   FAICAR → IMP + H2O  (cytosol)
   Genes: osp:Odosp_0727

36. IMP dehydrogenase, EC 1.1.1.205
   H2O + NAD + IMP ⇌ NADH + H+ + XMP  (cytosol)
   Genes: mjh:JH146_0021 or osp:Odosp_0653

37. Gmp Synthetase, EC 6.3.4.1, 6.3.5.2
   XMP + ATP + NH3 → GMP + PPi + AMP + 3 H+  (cytosol)
   Genes: osp:Odosp_0601

38. GMP synthase, EC 6.3.5.2
   H2O + ATP + L-Glutamine + XMP → PPi + AMP + L-Glutamate + 3 H+ + GMP  (cytosol)
   Genes: osp:Odosp_0601

39. Xanthosine 5'-Phosphate Phosphohydrolase, EC 3.1.3.5
   H2O + XMP → Phosphate + Xanthosine  (cytosol)
   Genes: ibu:IB211_02952c or osp:Odosp_1235 or osp:Odosp_3380

40. 5'-AMP nucleotidase, EC 3.1.3.5, 3.1.3.99
   H2O + IMP ⇌ Phosphate + Inosine  (cytosol)
   Genes: ibu:IB211_02952c or osp:Odosp_1235 or osp:Odosp_3380

41. ADENYLOSUCCINATE-SYNTHASE-RXN, EC 6.3.4.4
   GTP + L-Aspartate + IMP → Phosphate + GDP + 2 H+ + Adenylosuccinate  (cytosol)
   Genes: osp:Odosp_2145

42. 6-N-(1,2-dicarboxyethyl)AMP AMP-lyase, EC 4.3.2.2
   Adenylosuccinate ⇌ AMP + Fumarate  (cytosol)
   Genes: osp:Odosp_0915

43. 6-N-(1,2-Dicarboxyethyl)Amp Amp-Lyase, EC 4.3.2.2
   SAICAR ⇌ Fumarate + AICAR  (cytosol)
   Genes: osp:Odosp_0915

44. Phosphoribosylformylglycinamidine Synthase, EC 6.3.5.3
   N-Formyl-GAR + H2O + ATP + L-Glutamine → ADP + Phosphate + L-Glutamate + H+ + 5'-Phosphoribosylformylglycinamidine  (cytosol)
   Genes: osp:Odosp_0565

45. Phosphoribosylformylglycinamidine Cyclo-Ligase, EC 6.3.3.1
   5'-Phosphoribosylformylglycinamidine + ATP ⇌ ADP + Phosphate + H+ + AIR  (cytosol)
   Genes: osp:Odosp_3215

46. Adp-Ribose Pyrophosphatase, EC 3.6.1.-, 3.6.1.13, 3.6.1.21
   ADPribose + H2O → AMP + 2 H+ + ribose-5-phosphate  (cytosol)
   Genes: bcac:CGC64_17095

47. Amp Phosphoribohydrolase, EC 3.2.2.4
   H2O + AMP ⇌ alpha-D-Ribose 5-phosphate + Adenine  (cytosol)
   Genes: osp:Odosp_3564

48. ADENPRIBOSYLTRAN-RXN, EC 2.4.2.7, 2.4.2.8
   PRPP + Adenine → PPi + AMP + H+  (cytosol)
   Genes: osp:Odosp_2093 or lor:AYI71_05235

49. Purine Nucleoside Phosphorylase, EC 2.4.2.1
   Adenosine + Phosphate ⇌ Adenine + Ribose 1-phosphate  (cytosol)
   Genes: osp:Odosp_3101

50. Deoxyadenosine:orthophosphate ribosyltransferase, EC 2.4.2.1
   Adenine + deoxyribose-1-phosphate → Deoxyadenosine + Phosphate  (cytosol)
   Genes: osp:Odosp_3101

51. Adenine aminohydrolase, EC 3.5.4.2
   H2O + H+ + Adenine ⇌ NH3 + HYXN  (cytosol)
   Genes: osp:Odosp_2731 or pgq:FK545_12720

52. Hypoxanthine Phosphoribosyltransferase, EC 2.4.2.8
   HYXN + PRPP → PPi + H+ + IMP  (cytosol)
   Genes: osp:Odosp_2093 or lor:AYI71_05235

53. Inosine:Phosphate Alpha-D-Ribosyltransferase, EC 2.4.2.1, 2.4.2.15
   HYXN + Ribose 1-phosphate → Inosine + Phosphate  (cytosol)
   Genes: osp:Odosp_3101

54. Deoxyinosine:orthophosphate ribosyltransferase, EC 2.4.2.1, 2.4.2.4
   HYXN + deoxyribose-1-phosphate → Deoxyinosine + Phosphate  (cytosol)
   Genes: osp:Odosp_3101

55. Xanthosine:Orthophosphate Ribosyltransferase, EC 2.4.2.-, 2.4.2.1
   XAN + Ribose 1-phosphate → Xanthosine + Phosphate  (cytosol)
   Genes: osp:Odosp_3101

56. Purine Nucleoside Phosphorylase, EC 2.4.2.1, 2.4.2.15
   Guanine + Ribose 1-phosphate → Guanosine + Phosphate  (cytosol)
   Genes: osp:Odosp_3101

57. ATP:carbamate phosphotransferase, EC 2.7.2.2
   ADP + 2 H+ + Carbamoylphosphate → ATP + CO2 + NH3  (cytosol)
   Genes: osp:Odosp_1845

58. Adenylokinase, EC 2.7.4.3
   ATP + AMP + H+ ⇌ 2 ADP  (cytosol)
   Genes: osp:Odosp_0881

59. 2',3'-Cyclic GMP 3'-nucleotidohydrolase, EC 3.1.4.16
   2',3'-Cyclic GMP + H2O ⇌ Gp + H+  (cytosol)
   Genes: ibu:IB211_02952c or osp:Odosp_3296

60. 3'-nucleotidase (GMP), EC 3.1.3.6
   H2O + Gp → Phosphate + Guanosine  (cytosol)
   Genes: ibu:IB211_02952c or osp:Odosp_3296

61. 2',3'-Cyclic AMP 3'-nucleotidohydrolase, EC 3.1.4.16
   2',3'-Cyclic AMP + H2O ⇌ 3'-AMP + H+  (cytosol)
   Genes: ibu:IB211_02952c or osp:Odosp_3296

62. 3'-Adenosine monophosphate phosphohydrolase, EC 3.1.3.6
   H2O + 3'-AMP → Phosphate + Adenosine  (cytosol)
   Genes: ibu:IB211_02952c or osp:Odosp_3296

63. 5'-Nucleotidase, EC 3.1.3.5
   H2O + AMP → Phosphate + Adenosine  (cytosol)
   Genes: ibu:IB211_02952c or osp:Odosp_1235 or osp:Odosp_3380

64. 2'-Deoxyadenosine 5'-monophosphate phosphohydrolase, EC 3.1.3.5
   H2O + dAMP → Phosphate + Deoxyadenosine  (cytosol)
   Genes: ibu:IB211_02952c or osp:Odosp_1235 or osp:Odosp_3380

65. 5-carboxyamino-1-(5-phospho-D-ribosyl)imidazole carboxymutase, EC 5.4.99.18
   5'-Phosphoribosyl-4-carboxy-5-aminoimidazole → 5-phosphoribosyl-5-carboxyaminoimidazole + H+  (cytosol)
   Genes: osp:Odosp_2092

66. 2'-Deoxyinosine-5'-triphosphate pyrophosphohydrolase, EC 3.6.1.-, 3.6.1.19
   dITP + H2O → dIMP + PPi + 2 H+  (cytosol)
   Genes: osp:Odosp_2520 or shg:Sph21_3546

67. XTP pyrophosphohydrolase, EC 3.6.1.-, 3.6.1.19, 3.6.1.66
   XTP + H2O → PPi + 2 H+ + XMP  (cytosol)
   Genes: osp:Odosp_2520 or shg:Sph21_3546

68. GTP diphosphohydrolase (diphosphate-forming), EC 3.6.1.19, 3.6.1.8
   H2O + GTP → PPi + 2 H+ + GMP  (cytosol)
   Genes: osp:Odosp_2520 or shg:Sph21_3546

69. Inosine 5'-triphosphate pyrophosphohydrolase, EC 3.6.1.-, 3.6.1.19, 3.6.1.8
   H2O + ITP → PPi + 2 H+ + IMP  (cytosol)
   Genes: osp:Odosp_2520 or shg:Sph21_3546

70. Urate,Nadh:Oxygen Oxidoreductase (5-Hydroxyisourate Forming), EC 1.14.13.113
   Urate + NADH + O2 + H+ → 5-Hydroxyisourate + H2O + NAD  (cytosol)
   Genes: kgy:EHF36_08190

71. Phosphoribosylaminoimidazole-Succinocarboxamide Synthetase, EC 6.3.2.6
   ATP + L-Aspartate + 5'-Phosphoribosyl-4-carboxy-5-aminoimidazole → ADP + Phosphate + 2 H+ + SAICAR  (cytosol)
   Genes: osp:Odosp_0240

72. Polyribonucleotide:Phosphate Guanylyltransferase, EC 2.7.7.8
   Phosphate → GDP  (cytosol)
   Genes: osp:Odosp_0263 or son:SO_1209

73. Polyribonucleotide:Phosphate Adenylyltransferase, EC 2.7.7.8
   Phosphate → ADP  (cytosol)
   Genes: osp:Odosp_0263 or son:SO_1209

74. Guanine Deaminase, EC 3.5.4.3
   H2O + H+ + Guanine → NH3 + XAN  (cytosol)
   Genes: osp:Odosp_0472

75. Xmp:Pyrophosphate Phosphoribosyltransferase, EC 2.4.2.22, 2.4.2.8
   XAN + PRPP → PPi + H+ + XMP  (cytosol)
   Genes: osp:Odosp_2093 or lor:AYI71_05235

Genes: mtt:Ftrac_1305, sok:D0B54_20820, oxy:HCG48_15465, lvn:BWR22_08240, mmic:RN08_1798, bof:FQV39_14950, ter:Tery_3412, dpr:Despr_0723, rrs:RoseRS_2694, let:O77CONTIG1_02215, rbm:TEF_07415, dti:Desti_4098, arp:NIES39_E02730, sulr:B649_05835, rga:RGR602_CH00817, osp:Odosp_3053, lfs:HFV01_24045, oac:Oscil6304_5106, lbo:LBWT_16550, alus:STSP2_00020, osp:Odosp_0562, rpx:Rpdx1_0803, nja:NSJP_1464, rpe:RPE_1761, osp:Odosp_0561, fes:HER31_01770, arm:ART_2278, rhz:RHPLAN_51790, osp:Odosp_0563, osp:Odosp_0601, osp:Odosp_0727, tid:Thein_0147, osp:Odosp_1777, osp:Odosp_2971, sti:Sthe_0940, osp:Odosp_0764, osp:Odosp_1543, sbag:UW38_C0001G0128, osp:Odosp_2858, osp:Odosp_2723, osp:Odosp_2494, osp:Odosp_1131, osp:Odosp_1044, ttk:TST_0380, osp:Odosp_1043, osp:Odosp_0655, mbas:ALGA_3954, osp:Odosp_1963, osp:Odosp_2307, coo:CCU_27490, osp:Odosp_1964, mdu:MDUV_43190, osp:Odosp_2093, lor:AYI71_05235, osp:Odosp_0861, osp:Odosp_2147, anx:ACH33_10165, cbae:COR50_00485, osp:Odosp_3369, osp:Odosp_3440, mhyd:GTQ55_15770, mru:mru_0206, osp:Odosp_3101, osp:Odosp_1210, osp:Odosp_3079, bcac:CGC64_17095, osp:Odosp_2391, amt:Amet_4520, osp:Odosp_3564, osp:Odosp_1845, mjh:JH146_0021, osp:Odosp_0653, osp:Odosp_0881, osp:Odosp_1799, osp:Odosp_3215, osp:Odosp_0565, osp:Odosp_2731, pgq:FK545_12720, ibu:IB211_02952c, osp:Odosp_3296, osp:Odosp_1235, osp:Odosp_3380, osp:Odosp_2180, osp:Odosp_0915, osp:Odosp_2092, osp:Odosp_2520, shg:Sph21_3546, kgy:EHF36_08190, osp:Odosp_2145, osp:Odosp_2556, osp:Odosp_0240, osp:Odosp_1381, osp:Odosp_2972, hap:HAPS_2116, eio:H9L01_08020, mcun:NCTC10297_00058, lgu:LG3211_1955, osp:Odosp_0263, son:SO_1209, osp:Odosp_0472, bts:Btus_1250